One subsystem of AGORA2 Escherichia coli 93 001, a genome-scale metabolic model of Escherichia coli 93 001, version 2.01: 209 reactions and 78 genes (part 1 of 2).

reaction | equation | compartment | EC | gene rule | PMID
2-Acyl-1-(1-alkenyl)-sn-glycero-3-phosphate hydrolase | 2-Acyl-1-(1-Alkenyl)-Sn-Glycero-3-Phosphate + H2O <=> 1-Alkenyl-2-acylglycerol + 2 H+ + phosphate | cytosol | - | WP_001302045.1 | -
CDPcholine:1-alkenyl-2-acylglycerol cholinephosphotransferase | 1-Alkenyl-2-acylglycerol + CDPcholine <=> Choline plasmalogen + CMP + H+ | cytosol | - | WP_001295633.1 | -
Acetyl-CoA:1-alkyl-sn-glycero-3-phosphate 2-O-acetyltransferase | 1-alkyl-sn-glycerol 3-phosphate(1-) + Acetyl-CoA + H+ <=> 2-Acetyl-1-alkyl-sn-glycero-3-phosphate + CoA | cytosol | - | EC93001_RS13755 or WP_000989419.1 | -
14-methyl-hexa-decanoyl-ACP[acyl-carrier-protein] transferase | 14-methyl-hexa-decanoyl-ACP + CoA <=> acyl carrier protein + fa12coa,Anteiso-C17:0 CoA Anteisoheptadecanoyl-CoA | cytosol | 2.3.1.180 | EC93001_RS07925 or EC93001_RS29360 or EC93001_RS08825 | -
2-methylbutanoyl-CoA[acyl-carrier-protein] transferase | 2-methylbutanoyl-CoA(4-) + acyl carrier protein <=> 2-methylbutanoyl-ACP,2-methylbutyryl-ACP + CoA | cytosol | 2.3.1.180 | EC93001_RS29360 or EC93001_RS07925 or EC93001_RS08825 | -
12-methyl-tetra-decanoyl-ACP[acyl-carrier-protein] transferase | 12-methyl-tetra-decanoyl-ACP + CoA <=> acyl carrier protein + fa4coa,Anteiso-C15:0 CoA Anteisopentadecanoyl-CoA | cytosol | 2.3.1.180 | EC93001_RS08825 or EC93001_RS29360 or EC93001_RS07925 | -
2-methylpropionyl-CoA[acyl-carrier-protein] transferase | acyl carrier protein + isobutyryl-CoA(4-) <=> 2-methylpropionyl-ACP,isobutyryl-ACP + CoA | cytosol | 2.3.1.180 | EC93001_RS29360 or EC93001_RS07925 or EC93001_RS08825 | -
14-methyl-pentadecanoyl-ACP[acyl-carrier-protein] transferase | 14-methyl-pentadecanoyl-ACP + CoA <=> acyl carrier protein + fa6coa,Iso-C16:0 CoA Isohexadecanoyl-CoA | cytosol | 2.3.1.180 | EC93001_RS07925 or EC93001_RS29360 or EC93001_RS08825 | -
15-methyl-hexa-decanoyl-ACP[acyl-carrier-protein] transferase | 15-methyl-hexa-decanoyl-ACP + CoA <=> acyl carrier protein + fa11coa, Iso-C17:0 CoA Isoheptadecanoyl-CoA | cytosol | 2.3.1.180 | EC93001_RS07925 or EC93001_RS29360 or EC93001_RS08825 | -
13-methyl-tetra-decanoyl-ACP[acyl-carrier-protein] transferase | 13-methyl-tetra-decanoyl-ACP + CoA <=> acyl carrier protein + fa3coa,Iso-C15:0 CoA Isopentadecanoyl-CoA | cytosol | 2.3.1.180 | EC93001_RS07925 or EC93001_RS29360 or EC93001_RS08825 | -
12-methyl-tridecanoyl-ACP[acyl-carrier-protein] transferase | 12-methyl-tridecanoyl-ACP + CoA <=> acyl carrier protein + fa1coa,Iso-C14:0 CoA Isotetradecanoyl-CoA | cytosol | 2.3.1.180 | EC93001_RS08825 or EC93001_RS29360 or EC93001_RS07925 | -
3-methylbutanoyl-CoA[acyl-carrier-protein] transferase | acyl carrier protein + Isovaleryl-CoA <=> 3-methylbutanoyl-ACP,isovaleryl-ACP + CoA | cytosol | 2.3.1.180 | EC93001_RS29360 or EC93001_RS07925 or EC93001_RS08825 | -
hexadecanoyl-ACP[acyl-carrier-protein] transferase | CoA + Palmitoyl-ACP (n-C16:0ACP) <=> acyl carrier protein + Palmitoyl-CoA (n-C16:0CoA) | cytosol | 2.3.1.180 | EC93001_RS08825 or EC93001_RS29360 or EC93001_RS07925 | -
stearyl-ACP[acyl-carrier-protein] transferase | CoA + Octadecanoyl-ACP (n-C18:0ACP) <=> acyl carrier protein + Stearoyl-CoA (n-C18:0CoA) | cytosol | 2.3.1.180 | EC93001_RS29360 or EC93001_RS07925 or EC93001_RS08825 | -
tetradecanoyl-ACP[acyl-carrier-protein] transferase | CoA + Myristoyl-ACP (n-C14:0ACP) <=> acyl carrier protein + Tetradecanoyl-CoA (n-C14:0CoA) | cytosol | 2.3.1.180 | EC93001_RS08825 or EC93001_RS07925 or EC93001_RS29360 | -
myristoyl-1-acylglycerol-3-phosphate O-acyltransferase | 1-tetradecanoyl-sn-glycerol 3-phosphate + Tetradecanoyl-CoA (n-C14:0CoA) => CoA + 1,2-ditetradecanoyl-sn-glycerol 3-phosphate | cytosol | 2.3.1.51 | WP_000965712.1 or WP_001412666.1 or EC93001_RS21240 | -
CDP-diacylglycerol synthetase (n-C14:0) | CTP + H+ + 1,2-ditetradecanoyl-sn-glycerol 3-phosphate => CDP-1,2-ditetradecanoylglycerol + Diphosphate | cytosol | 2.7.7.41 | EC93001_RS11745 or EC93001_RS02130 or WP_000890958.1 or WP_000922446.1 | -
CDP-Diacylglycerol pyrophostatase (n-C14:0) | CDP-1,2-ditetradecanoylglycerol + H2O => CMP + 2 H+ + 1,2-ditetradecanoyl-sn-glycerol 3-phosphate | cytosol | 3.6.1.26 | EC93001_RS26265 or WP_000708998.1 | -
Phosphatidylglycerol synthase (n-C14:0) | CDP-1,2-ditetradecanoylglycerol + Glycerol 3-phosphate => CMP + H+ + Phosphatidylglycerophosphate (ditetradecanoyl, n-C14:0) | cytosol | 2.7.8.5 | WP_001160187.1 or EC93001_RS11740 or EC93001_RS14770 | -
phosphatidylglycerol phosphate phosphatase (n-C14:0) | H2O + Phosphatidylglycerophosphate (ditetradecanoyl, n-C14:0) => Phosphatidylglycerol (ditetradecanoyl, n-C14:0) + phosphate | cytosol | 3.1.3.27 | (EC93001_RS03730 or WP_000154043.1) or (WP_001256538.1 or EC93001_RS11140) | -
myristoyl-cardiolipin synthase | 2 Phosphatidylglycerol (ditetradecanoyl, n-C14:0) <=> cardiolipin (tetratetradecanoyl, n-C14:0) + Glycerol | cytosol | 2.7.8.- | EC93001_RS10335 or EC93001_RS05885 | -
palmitoyl-cardiolipin synthase | 2 Phosphatidylglycerol (dihexadecanoyl, n-C16:0) <=> cardiolipin (tetrahexadecanoyl, n-C16:0) + Glycerol | cytosol | 2.7.8.- | EC93001_RS05885 or EC93001_RS10335 | -
stearoyl-cardiolipin synthase | 2 Phosphatidylglycerol (dioctadecanoyl, n-C18:0) <=> cardiolipin (tetraoctadecanoyl, n-C18:0) + Glycerol | cytosol | 2.7.8.- | EC93001_RS10335 or EC93001_RS05885 | -
anteisopentadecanoyl-cardiolipin synthase | 2 Phosphatidylglycerol (12-methyl-tetradecanoyl, anteiso-C15) <=> cardiolipin (12-methyl-tetradecanoyl, anteiso-C15) + Glycerol | cytosol | 2.7.8.- | EC93001_RS05885 or EC93001_RS10335 | -
anteisoheptadecanoyl-cardiolipin synthase | 2 Phosphatidylglycerol (14-methyl-hexadecanoyl, anteiso-C17) <=> cardiolipin (14-methyl-hexadecanoyl, anteiso-C17) + Glycerol | cytosol | 2.7.8.- | EC93001_RS05885 or EC93001_RS10335 | -
isotetradecanoyl-cardiolipin synthase | 2 Phosphatidylglycerol (12-methyltridecanoyl, iso-C14) <=> cardiolipin (12-methyl-tridecanoyl, iso-C14) + Glycerol | cytosol | 2.7.8.- | EC93001_RS05885 or EC93001_RS10335 | -
isopentadecanoyl-cardiolipin synthase | 2 Phosphatidylglycerol (13-methyltetradecanoyl, iso-C15) <=> cardiolipin (13-methyl-tetradecanoyl, iso-C15) + Glycerol | cytosol | 2.7.8.- | EC93001_RS10335 or EC93001_RS05885 | -
isohexadecanoyl-cardiolipin synthase | 2 Phosphatidylglycerol (14-methylpentadecanoyl, iso-C16) <=> cardiolipin (14-methyl-pentadecanoyl, iso-C16) + Glycerol | cytosol | 2.7.8.- | EC93001_RS05885 or EC93001_RS10335 | -
isoheptadecanoyl-cardiolipin synthase | 2 Phosphatidylglycerol (15-methyl-hexadecanoyl, iso-C17) <=> cardiolipin (15-methyl-hexadecanoyl, iso-C17) + Glycerol | cytosol | 2.7.8.- | EC93001_RS10335 or EC93001_RS05885 | -
Glycerol dehydrogenase | Glycerol + NAD+ => glycerone + H+ + NADH | cytosol | 1.1.1.6 | (EC93001_RS04610 or EC93001_RS26450 or WP_000374012.1) or (EC93001_RS26450 or EC93001_RS04610 or WP_000374012.1) | -
Glycerol Kinase | ATP + Glycerol => ADP + Glycerol 3-phosphate + H+ | cytosol | 2.7.1.30 | EC93001_RS26305 or WP_000136788.1 | -
glycerol-3-phosphate acyltransferase (C12:0) | Dodecanoyl-ACP (n-C12:0ACP) + Glycerol 3-phosphate => 1-acyl-sn-glycerol 3-phosphate(2-) + acyl carrier protein | cytosol | 2.3.1.15 | (EC93001_RS26955 or WP_001272796.1) or (EC93001_RS21450 and EC93001_RS08815) | -
1-tetradecanoyl-sn-glycerol 3-phosphate O-acyltransferase (n-C12:0) | 1-acyl-sn-glycerol 3-phosphate(2-) + Dodecanoyl-ACP (n-C12:0ACP) => acyl carrier protein + 1,2-didodecanoyl-sn-glycerol 3-phosphate | cytosol | 2.3.1.51 | WP_000965712.1 or WP_001412666.1 or EC93001_RS21240 | -
CDP-diacylglycerol synthetase (n-C12:0) | CTP + H+ + 1,2-didodecanoyl-sn-glycerol 3-phosphate => CDP-1,2-didodecanoylglycerol + Diphosphate | cytosol | 2.7.7.41 | EC93001_RS11745 or EC93001_RS02130 or WP_000890958.1 or WP_000922446.1 | -
CDP-Diacylglycerol pyrophostatase (n-C12:0) | CDP-1,2-didodecanoylglycerol + H2O => CMP + 2 H+ + 1,2-didodecanoyl-sn-glycerol 3-phosphate | cytosol | 3.6.1.26 | EC93001_RS26265 or WP_000708998.1 | -
Phosphatidylglycerol synthase (n-C12:0) | CDP-1,2-didodecanoylglycerol + Glycerol 3-phosphate => CMP + H+ + Phosphatidylglycerophosphate (didodecanoyl, n-C12:0) | cytosol | 2.7.8.5 | EC93001_RS14770 or EC93001_RS11740 or WP_001160187.1 | -
phosphatidylglycerol phosphate phosphatase (n-C14:0) | H2O + Phosphatidylglycerophosphate (didodecanoyl, n-C12:0) => Phosphatidylglycerol (didodecanoyl, n-C12:0) + phosphate | cytosol | 3.1.3.27 | (EC93001_RS03730 or WP_000154043.1) or (EC93001_RS11140 or WP_001256538.1) | -
Phosphatidylserine syntase (n-C12:0) | CDP-1,2-didodecanoylglycerol + L-serine => CMP + H+ + phosphatidylserine (didodecanoyl, n-C12:0) | cytosol | 2.7.8.8 | EC93001_RS18960 | -
Phosphatidylserine decarboxylase (n-C12:0) | H+ + phosphatidylserine (didodecanoyl, n-C12:0) => CO2 + phosphatidylethanolamine (didodecanoyl, n-C12:0) | cytosol | 4.1.1.65 | EC93001_RS27585 | -
Lysophospholipase L1 (2-acylglycerophosphotidate, n-C12:0) | 1-acyl-sn-glycerol 3-phosphate(2-) + H2O => laurate + Glycerol 3-phosphate + H+ | cytosol | 3.1.1.5 | EC93001_RS25775 or WP_000487652.1 | -
glycerol-3-phosphate acyltransferase (C14:0) | Glycerol 3-phosphate + Myristoyl-ACP (n-C14:0ACP) => 1-tetradecanoyl-sn-glycerol 3-phosphate + acyl carrier protein | cytosol | 2.3.1.15 | (WP_001272796.1 or EC93001_RS26955) or (EC93001_RS21450 and EC93001_RS08815) | -
1-tetradecanoyl-sn-glycerol 3-phosphate O-acyltransferase (n-C14:0) | 1-tetradecanoyl-sn-glycerol 3-phosphate + Myristoyl-ACP (n-C14:0ACP) => acyl carrier protein + 1,2-ditetradecanoyl-sn-glycerol 3-phosphate | cytosol | 2.3.1.51 | EC93001_RS21240 or WP_001412666.1 or WP_000965712.1 | -
Lysophospholipase L1 (2-acylglycerophosphotidate, n-C14:0) | 1-tetradecanoyl-sn-glycerol 3-phosphate + H2O => Glycerol 3-phosphate + H+ + tetradecanoate (n-C14:0) | cytosol | 3.1.1.5 | EC93001_RS25775 or WP_000487652.1 | -
glycerol-3-phosphate acyltransferase (C14:1) | Glycerol 3-phosphate + cis-tetradec-7-enoyl-[acyl-carrier protein] (n-C14:1) => 1-tetradec-7-enoyl-sn-glycerol 3-phosphate + acyl carrier protein | cytosol | 2.3.1.15 | (WP_001272796.1 or EC93001_RS26955) or (EC93001_RS21450 and EC93001_RS08815) | -
1-tetradec-7-enoyl-sn-glycerol 3-phosphate O-acyltransferase (n-C14:1) | 1-tetradec-7-enoyl-sn-glycerol 3-phosphate + cis-tetradec-7-enoyl-[acyl-carrier protein] (n-C14:1) => acyl carrier protein + 1,2-ditetradec-7-enoyl-sn-glycerol 3-phosphate | cytosol | 2.3.1.51 | WP_001412666.1 or EC93001_RS21240 or WP_000965712.1 | -
CDP-diacylglycerol synthetase (n-C14:1) | CTP + H+ + 1,2-ditetradec-7-enoyl-sn-glycerol 3-phosphate => CDP-1,2-ditetradec-7-enoylglycerol + Diphosphate | cytosol | 2.7.7.41 | WP_000922446.1 or WP_000890958.1 or EC93001_RS02130 or EC93001_RS11745 | -
CDP-Diacylglycerol pyrophostatase (n-C14:1) | CDP-1,2-ditetradec-7-enoylglycerol + H2O => CMP + 2 H+ + 1,2-ditetradec-7-enoyl-sn-glycerol 3-phosphate | cytosol | 3.6.1.26 | WP_000708998.1 or EC93001_RS26265 | -
Phosphatidylglycerol synthase (n-C14:1) | CDP-1,2-ditetradec-7-enoylglycerol + Glycerol 3-phosphate => CMP + H+ + Phosphatidylglycerophosphate (ditetradec-7-enoyl, n-C14:1) | cytosol | 2.7.8.5 | WP_001160187.1 or EC93001_RS11740 or EC93001_RS14770 | -
phosphatidylglycerol phosphate phosphatase (n-C14:1) | H2O + Phosphatidylglycerophosphate (ditetradec-7-enoyl, n-C14:1) => Phosphatidylglycerol (ditetradec-7-enoyl, n-C14:1) + phosphate | cytosol | 3.1.3.27 | (EC93001_RS03730 or WP_000154043.1) or (WP_001256538.1 or EC93001_RS11140) | -
Phosphatidylserine syntase (n-C14:1) | CDP-1,2-ditetradec-7-enoylglycerol + L-serine => CMP + H+ + phosphatidylserine (ditetradec-7-enoyl, n-C14:1) | cytosol | 2.7.8.8 | EC93001_RS18960 | -
Phosphatidylserine decarboxylase (n-C14:1) | H+ + phosphatidylserine (ditetradec-7-enoyl, n-C14:1) => CO2 + phosphatidylethanolamine (ditetradec-7-enoyl, n-C14:1) | cytosol | 4.1.1.65 | EC93001_RS27585 | -
Lysophospholipase L1 (2-acylglycerophosphotidate, n-C14:1) | 1-tetradec-7-enoyl-sn-glycerol 3-phosphate + H2O => Glycerol 3-phosphate + H+ + tetradecenoate (n-C14:1) | cytosol | 3.1.1.5 | WP_000487652.1 or EC93001_RS25775 | -
glycerol-3-phosphate acyltransferase (C16:0) | Glycerol 3-phosphate + Palmitoyl-ACP (n-C16:0ACP) => 1-hexadecanoyl-sn-glycerol 3-phosphate + acyl carrier protein | cytosol | 2.3.1.15 | (WP_001272796.1 or EC93001_RS26955) or (EC93001_RS08815 and EC93001_RS21450) | -
palmitoyl-1-acylglycerol-3-phosphate O-acyltransferase | 1-hexadecanoyl-sn-glycerol 3-phosphate + Palmitoyl-CoA (n-C16:0CoA) => CoA + 1,2-dihexadecanoyl-sn-glycerol 3-phosphate | cytosol | 2.3.1.51 | WP_000965712.1 or EC93001_RS21240 or WP_001412666.1 | -
CDP-diacylglycerol synthetase (n-C16:0) | CTP + H+ + 1,2-dihexadecanoyl-sn-glycerol 3-phosphate => CDP-1,2-dihexadecanoylglycerol + Diphosphate | cytosol | 2.7.7.41 | EC93001_RS02130 or EC93001_RS11745 or WP_000890958.1 or WP_000922446.1 | -
CDP-Diacylglycerol pyrophostatase (n-C16:0) | CDP-1,2-dihexadecanoylglycerol + H2O => CMP + 2 H+ + 1,2-dihexadecanoyl-sn-glycerol 3-phosphate | cytosol | 3.6.1.26 | WP_000708998.1 or EC93001_RS26265 | -
Phosphatidylglycerol synthase (n-C16:0) | CDP-1,2-dihexadecanoylglycerol + Glycerol 3-phosphate => CMP + H+ + Phosphatidylglycerophosphate (dihexadecanoyl, n-C16:0) | cytosol | 2.7.8.5 | WP_001160187.1 or EC93001_RS11740 or EC93001_RS14770 | -
phosphatidylglycerol phosphate phosphatase (n-C16:0) | H2O + Phosphatidylglycerophosphate (dihexadecanoyl, n-C16:0) => Phosphatidylglycerol (dihexadecanoyl, n-C16:0) + phosphate | cytosol | 3.1.3.27 | (EC93001_RS03730 or WP_000154043.1) or (WP_001256538.1 or EC93001_RS11140) | -
Phosphatidylserine syntase (n-C16:0) | CDP-1,2-dihexadecanoylglycerol + L-serine => CMP + H+ + phosphatidylserine (dihexadecanoyl, n-C16:0) | cytosol | 2.7.8.8 | EC93001_RS18960 | -
Phosphatidylserine decarboxylase (n-C16:0) | H+ + phosphatidylserine (dihexadecanoyl, n-C16:0) => CO2 + phosphatidylethanolamine (dihexadecanoyl, n-C16:0) | cytosol | 4.1.1.65 | EC93001_RS27585 | -
1-hexadecanoyl-sn-glycerol 3-phosphate O-acyltransferase (n-C16:0) | 1-hexadecanoyl-sn-glycerol 3-phosphate + Palmitoyl-ACP (n-C16:0ACP) => acyl carrier protein + 1,2-dihexadecanoyl-sn-glycerol 3-phosphate | cytosol | 2.3.1.51 | WP_001412666.1 or EC93001_RS21240 or WP_000965712.1 | -
Lysophospholipase L1 (2-acylglycerophosphotidate, n-C16:0) | 1-hexadecanoyl-sn-glycerol 3-phosphate + H2O => Glycerol 3-phosphate + H+ + Hexadecanoate (n-C16:0) | cytosol | 3.1.1.5 | WP_000487652.1 or EC93001_RS25775 | -
glycerol-3-phosphate acyltransferase (C16:1) | Glycerol 3-phosphate + cis-hexadec-9-enoyl-[acyl-carrier protein] (n-C16:1) => 1-hexadec-9-enoyl-sn-glycerol 3-phosphate + acyl carrier protein | cytosol | 2.3.1.15 | (EC93001_RS26955 or WP_001272796.1) or (EC93001_RS21450 and EC93001_RS08815) | -
1-hexadec-7-enoyl-sn-glycerol 3-phosphate O-acyltransferase (n-C16:1) | 1-hexadec-9-enoyl-sn-glycerol 3-phosphate + cis-hexadec-9-enoyl-[acyl-carrier protein] (n-C16:1) => acyl carrier protein + 1,2-dihexadec-9-enoyl-sn-glycerol 3-phosphate | cytosol | 2.3.1.51 | WP_000965712.1 or WP_001412666.1 or EC93001_RS21240 | -
CDP-diacylglycerol synthetase (n-C16:1) | CTP + H+ + 1,2-dihexadec-9-enoyl-sn-glycerol 3-phosphate => CDP-1,2-dihexadec-9-enoylglycerol + Diphosphate | cytosol | 2.7.7.41 | WP_000890958.1 or WP_000922446.1 or EC93001_RS02130 or EC93001_RS11745 | -
CDP-Diacylglycerol pyrophostatase (n-C16:1) | CDP-1,2-dihexadec-9-enoylglycerol + H2O => CMP + 2 H+ + 1,2-dihexadec-9-enoyl-sn-glycerol 3-phosphate | cytosol | 3.6.1.26 | WP_000708998.1 or EC93001_RS26265 | -
Phosphatidylglycerol synthase (n-C16:1) | CDP-1,2-dihexadec-9-enoylglycerol + Glycerol 3-phosphate => CMP + H+ + Phosphatidylglycerophosphate (dihexadec-9-enoyl, n-C16:1) | cytosol | 2.7.8.5 | EC93001_RS11740 or EC93001_RS14770 or WP_001160187.1 | -
phosphatidylglycerol phosphate phosphatase (n-C16:1) | H2O + Phosphatidylglycerophosphate (dihexadec-9-enoyl, n-C16:1) => Phosphatidylglycerol (dihexadec-9-enoyl, n-C16:1) + phosphate | cytosol | 3.1.3.27 | (EC93001_RS03730 or WP_000154043.1) or (EC93001_RS11140 or WP_001256538.1) | -
Phosphatidylserine syntase (n-C16:1) | CDP-1,2-dihexadec-9-enoylglycerol + L-serine => CMP + H+ + phosphatidylserine (dihexadec-9-enoyl, n-C16:1) | cytosol | 2.7.8.8 | EC93001_RS18960 | -
Phosphatidylserine decarboxylase (n-C16:1) | H+ + phosphatidylserine (dihexadec-9-enoyl, n-C16:1) => CO2 + phosphatidylethanolamine (dihexadec-9enoyl, n-C16:1) | cytosol | 4.1.1.65 | EC93001_RS27585 | -
Lysophospholipase L1 (2-acylglycerophosphotidate, n-C16:1) | 1-hexadec-9-enoyl-sn-glycerol 3-phosphate + H2O => Glycerol 3-phosphate + H+ + Hexadecenoate (n-C16:1) | cytosol | 3.1.1.5 | WP_000487652.1 or EC93001_RS25775 | -
glycerol-3-phosphate acyltransferase (C18:0) | Glycerol 3-phosphate + Octadecanoyl-ACP (n-C18:0ACP) => 1-octadecanoyl-sn-glycerol 3-phosphate + acyl carrier protein | cytosol | 2.3.1.15 | (WP_001272796.1 or EC93001_RS26955) or (EC93001_RS21450 and EC93001_RS08815) | -
stearoyl-1-acylglycerol-3-phosphate O-acyltransferase | 1-octadecanoyl-sn-glycerol 3-phosphate + Stearoyl-CoA (n-C18:0CoA) => CoA + 1,2-dioctadecanoyl-sn-glycerol 3-phosphate | cytosol | 2.3.1.51 | WP_001412666.1 or EC93001_RS21240 or WP_000965712.1 | -
CDP-diacylglycerol synthetase (n-C18:0) | CTP + H+ + 1,2-dioctadecanoyl-sn-glycerol 3-phosphate => CDP-1,2-dioctadecanoylglycerol + Diphosphate | cytosol | 2.7.7.41 | EC93001_RS11745 or EC93001_RS02130 or WP_000890958.1 or WP_000922446.1 | -
CDP-Diacylglycerol pyrophostatase (n-C18:0) | CDP-1,2-dioctadecanoylglycerol + H2O => CMP + 2 H+ + 1,2-dioctadecanoyl-sn-glycerol 3-phosphate | cytosol | 3.6.1.26 | EC93001_RS26265 or WP_000708998.1 | -
Phosphatidylglycerol synthase (n-C18:0) | CDP-1,2-dioctadecanoylglycerol + Glycerol 3-phosphate => CMP + H+ + Phosphatidylglycerophosphate (dioctadecanoyl, n-C18:0) | cytosol | 2.7.8.5 | WP_001160187.1 or EC93001_RS11740 or EC93001_RS14770 | -
phosphatidylglycerol phosphate phosphatase (n-C18:0) | H2O + Phosphatidylglycerophosphate (dioctadecanoyl, n-C18:0) => Phosphatidylglycerol (dioctadecanoyl, n-C18:0) + phosphate | cytosol | 3.1.3.27 | (WP_000154043.1 or EC93001_RS03730) or (EC93001_RS11140 or WP_001256538.1) | -
Phosphatidylserine syntase (n-C18:0) | CDP-1,2-dioctadecanoylglycerol + L-serine => CMP + H+ + phosphatidylserine (dioctadecanoyl, n-C18:0) | cytosol | 2.7.8.8 | EC93001_RS18960 | -
Phosphatidylserine decarboxylase (n-C18:0) | H+ + phosphatidylserine (dioctadecanoyl, n-C18:0) => CO2 + phosphatidylethanolamine (dioctadecanoyl, n-C18:0) | cytosol | 4.1.1.65 | EC93001_RS27585 | -
1-octadecanoyl-sn-glycerol 3-phosphate O-acyltransferase (n-C18:0) | 1-octadecanoyl-sn-glycerol 3-phosphate + Octadecanoyl-ACP (n-C18:0ACP) => acyl carrier protein + 1,2-dioctadecanoyl-sn-glycerol 3-phosphate | cytosol | 2.3.1.51 | WP_000965712.1 or EC93001_RS21240 or WP_001412666.1 | -
Lysophospholipase L1 (2-acylglycerophosphotidate, n-C18:0) | 1-octadecanoyl-sn-glycerol 3-phosphate + H2O => Glycerol 3-phosphate + H+ + octadecanoate (n-C18:0) | cytosol | 3.1.1.5 | WP_000487652.1 or EC93001_RS25775 | -
glycerol-3-phosphate acyltransferase (C18:1) | Glycerol 3-phosphate + cis-octadec-11-enoyl-[acyl-carrier protein] (n-C18:1) => 1-octadec-11-enoyl-sn-glycerol 3-phosphate + acyl carrier protein | cytosol | 2.3.1.15 | (EC93001_RS26955 or WP_001272796.1) or (EC93001_RS21450 and EC93001_RS08815) | -
1-octadec-7-enoyl-sn-glycerol 3-phosphate O-acyltransferase (n-C18:1) | 1-octadec-11-enoyl-sn-glycerol 3-phosphate + cis-octadec-11-enoyl-[acyl-carrier protein] (n-C18:1) => acyl carrier protein + 1,2-dioctadec-11-enoyl-sn-glycerol 3-phosphate | cytosol | 2.3.1.51 | WP_000965712.1 or WP_001412666.1 or EC93001_RS21240 | -
CDP-diacylglycerol synthetase (n-C18:1) | CTP + H+ + 1,2-dioctadec-11-enoyl-sn-glycerol 3-phosphate => CDP-1,2-dioctadec-11-enoylglycerol + Diphosphate | cytosol | 2.7.7.41 | WP_000890958.1 or WP_000922446.1 or EC93001_RS11745 or EC93001_RS02130 | -
CDP-Diacylglycerol pyrophostatase (n-C18:1) | CDP-1,2-dioctadec-11-enoylglycerol + H2O => CMP + 2 H+ + 1,2-dioctadec-11-enoyl-sn-glycerol 3-phosphate | cytosol | 3.6.1.26 | EC93001_RS26265 or WP_000708998.1 | -
Phosphatidylglycerol synthase (n-C18:1) | CDP-1,2-dioctadec-11-enoylglycerol + Glycerol 3-phosphate => CMP + H+ + Phosphatidylglycerophosphate (dioctadec-11-enoyl, n-C18:1) | cytosol | 2.7.8.5 | EC93001_RS14770 or EC93001_RS11740 or WP_001160187.1 | -
phosphatidylglycerol phosphate phosphatase (n-C18:1) | H2O + Phosphatidylglycerophosphate (dioctadec-11-enoyl, n-C18:1) => Phosphatidylglycerol (dioctadec-11-enoyl, n-C18:1) + phosphate | cytosol | 3.1.3.27 | (WP_000154043.1 or EC93001_RS03730) or (WP_001256538.1 or EC93001_RS11140) | -
Phosphatidylserine syntase (n-C18:1) | CDP-1,2-dioctadec-11-enoylglycerol + L-serine => CMP + H+ + phosphatidylserine (dioctadec-11-enoyl, n-C18:1) | cytosol | 2.7.8.8 | EC93001_RS18960 | -
Phosphatidylserine decarboxylase (n-C18:1) | H+ + phosphatidylserine (dioctadec-11-enoyl, n-C18:1) => CO2 + phosphatidylethanolamine (dioctadec-11-enoyl, n-C18:1) | cytosol | 4.1.1.65 | EC93001_RS27585 | -
Lysophospholipase L1 (2-acylglycerophosphotidate, n-C18:1) | 1-octadec-11-enoyl-sn-glycerol 3-phosphate + H2O => Glycerol 3-phosphate + H+ + octadecenoate (n-C18:1) | cytosol | 3.1.1.5 | EC93001_RS25775 or WP_000487652.1 | -
anteisopentadecanoyl-glycerol-3-phosphate O-acyltransferase | fa4coa,Anteiso-C15:0 CoA Anteisopentadecanoyl-CoA + Glycerol 3-phosphate + H+ => 1-anteisopentadecanoyl-sn-glycerol 3-phosphate (12-methyl-tetradecanoyl, anteiso-C15) + CoA | cytosol | 2.3.1.15 | (WP_001272796.1 or EC93001_RS26955) or (EC93001_RS21450 and EC93001_RS08815) | -
anteisopentadecanoyl-1-acylglycerol-3-phosphate O-acyltransferase | 1-anteisopentadecanoyl-sn-glycerol 3-phosphate (12-methyl-tetradecanoyl, anteiso-C15) + fa4coa,Anteiso-C15:0 CoA Anteisopentadecanoyl-CoA => CoA + H+ + 1,2-dianteisopentadecanoyl-sn-glycerol 3-phosphate (12-methyl-tetradecanoyl, anteiso-C15) | cytosol | 2.3.1.51 | WP_000965712.1 or WP_001412666.1 or EC93001_RS21240 | -
anteisopentadecanoyl-phosphatidate cytidylyltransferase | CTP + H+ + 1,2-dianteisopentadecanoyl-sn-glycerol 3-phosphate (12-methyl-tetradecanoyl, anteiso-C15) => CDP-1,2-dianteisopentadecanoylglycerol (12-methyl-tetradecanoyl, anteiso-C15) + Diphosphate | cytosol | 2.7.7.41 | WP_000890958.1 or WP_000922446.1 or EC93001_RS02130 or EC93001_RS11745 | -
anteisopentadecanoyl-CDPdiacylglycerolsn-glycerol-3-phosphate 3-phosphatidyltransferase | CDP-1,2-dianteisopentadecanoylglycerol (12-methyl-tetradecanoyl, anteiso-C15) + Glycerol 3-phosphate => CMP + H+ + Phosphatidylglycerophosphate (12-methyl-tetradecanoyl, anteiso-C15) | cytosol | 2.7.8.5 | EC93001_RS11740 or EC93001_RS14770 or WP_001160187.1 | -
anteisopentadecanoyl-Phosphatidylglycerophosphate phosphohydrolase | H2O + Phosphatidylglycerophosphate (12-methyl-tetradecanoyl, anteiso-C15) => Phosphatidylglycerol (12-methyl-tetradecanoyl, anteiso-C15) + phosphate | cytosol | 3.1.3.27 | (WP_000154043.1 or EC93001_RS03730) or (EC93001_RS11140 or WP_001256538.1) | -
anteisopentadecanoyl-CDPdiacylglycerol-serine O-phosphatidyltransferase | CDP-1,2-dianteisopentadecanoylglycerol (12-methyl-tetradecanoyl, anteiso-C15) + L-serine => CMP + H+ + Phosphatidylserine (12-methyl-tetradecanoyl, anteiso-C15) | cytosol | 2.7.8.8 | EC93001_RS18960 | -
anteisopentadecanoyl-phosphatidylserine decarboxylase | H+ + Phosphatidylserine (12-methyl-tetradecanoyl, anteiso-C15) => CO2 + Phosphatidylethanolamine (12-methyl-tetradecanoyl, anteiso-C15) | cytosol | 4.1.1.65 | EC93001_RS27585 | -
anteisoheptadecanoyl-glycerol-3-phosphate O-acyltransferase | fa12coa,Anteiso-C17:0 CoA Anteisoheptadecanoyl-CoA + Glycerol 3-phosphate => 1-anteisoheptadecanoyl-sn-glycerol 3-phosphate (14-methyl-hexadecanoyl, anteiso-C17) + CoA | cytosol | 2.3.1.15 | (EC93001_RS26955 or WP_001272796.1) or (EC93001_RS21450 and EC93001_RS08815) | -
anteisoheptadecanoyl-1-acylglycerol-3-phosphate O-acyltransferase | 1-anteisoheptadecanoyl-sn-glycerol 3-phosphate (14-methyl-hexadecanoyl, anteiso-C17) + fa12coa,Anteiso-C17:0 CoA Anteisoheptadecanoyl-CoA => CoA + 1,2-dianteisoheptadecanoyl-sn-glycerol 3-phosphate (14-methyl-hexadecanoyl, anteiso-C17) | cytosol | 2.3.1.51 | WP_001412666.1 or EC93001_RS21240 or WP_000965712.1 | -
anteisoheptadecanoyl-phosphatidate cytidylyltransferase | CTP + H+ + 1,2-dianteisoheptadecanoyl-sn-glycerol 3-phosphate (14-methyl-hexadecanoyl, anteiso-C17) => CDP-1,2-dianteisoheptadecanoylglycerol (14-methyl-hexadecanoyl, anteiso-C17) + Diphosphate | cytosol | 2.7.7.41 | EC93001_RS11745 or EC93001_RS02130 or WP_000922446.1 or WP_000890958.1 | -
anteisoheptadecanoyl-CDPdiacylglycerolsn-glycerol-3-phosphate 3-phosphatidyltransferase | CDP-1,2-dianteisoheptadecanoylglycerol (14-methyl-hexadecanoyl, anteiso-C17) + Glycerol 3-phosphate => CMP + H+ + Phosphatidylglycerophosphate (14-methyl-hexadecanoyl, anteiso-C17) | cytosol | 2.7.8.5 | EC93001_RS14770 or EC93001_RS11740 or WP_001160187.1 | -
anteisoheptadecanoyl-Phosphatidylglycerophosphate phosphohydrolase | H2O + Phosphatidylglycerophosphate (14-methyl-hexadecanoyl, anteiso-C17) => Phosphatidylglycerol (14-methyl-hexadecanoyl, anteiso-C17) + phosphate | cytosol | 3.1.3.27 | (EC93001_RS03730 or WP_000154043.1) or (EC93001_RS11140 or WP_001256538.1) | -
anteisoheptadecanoyl-CDPdiacylglycerol-serine O-phosphatidyltransferase | CDP-1,2-dianteisoheptadecanoylglycerol (14-methyl-hexadecanoyl, anteiso-C17) + L-serine => CMP + H+ + Phosphatidylserine (14-methyl-hexadecanoyl, anteiso-C17) | cytosol | 2.7.8.8 | EC93001_RS18960 | -
anteisoheptadecanoyl-phosphatidylserine decarboxylase | H+ + Phosphatidylserine (14-methyl-hexadecanoyl, anteiso-C17) => CO2 + Phosphatidylethanolamine (14-methyl-hexadecanoyl, anteiso-C17) | cytosol | 4.1.1.65 | EC93001_RS27585 | -

Subsystem: Glycerophospholipid metabolism